Model Exported from COBRA Toolbox (Ampholyt/ppa-yli-comparison): genome-scale metabolic model of Yarrowia lipolytica CLIB122
File yli647_corr_2.43_glucose.xml in the GitHub repository Ampholyt/ppa-yli-comparison.

The model has 1348 reactions, 1121 metabolites and 646 genes. Metabolites by compartment: cytoplasm 604, mitochondrion 212, extracellular 127, peroxisome 107, nucleus 31, Golgi 16, endoplasmic_reticulum 14, vacuole 10.

Subsystems (reactions, genes):
- Exchange: 155, 8
- Transport Extracellular: 113, 57
- Transport Mitochondrial: 98, 11
- Nucleotide Salvage Pathway: 74, 22
- Fatty Acid Biosynthesis: 64, 16
- Tyrosine Tryptophan and Phenylalanine Metabolism: 55, 37
- Purine and Pyrimidine Biosynthesis: 52, 35
- Fatty Acid Degradation: 42, 12
- Transport Peroxisomal: 41, 6
- Arginine and Proline Metabolism: 36, 29
- Phospholipid Biosynthesis: 35, 25
- Sphingolipid Metabolism: 30, 9
- Folate Metabolism: 29, 16
- Sterol Biosynthesis: 29, 22
- Valine Leucine and Isoleucine Metabolism: 25, 13
- Dicarboxylic acid degradation: 24, 0
- Transport Nuclear: 23, 0
- GlycolysisGluconeogenesis: 23, 19
- Glycine and Serine Metabolism: 20, 16
- Threonine and Lysine Metabolism: 19, 16
- NAD Biosynthesis: 19, 8
- Oxidative Phosphorylation: 17, 46
- Alternate Carbon Metabolism: 16, 21
- Methionine Metabolism: 16, 13
- Histidine Metabolism: 16, 16
- Alanine and Aspartate Metabolism: 15, 13
- Pantothenate and CoA Biosynthesis: 15, 10
- Glutamate metabolism: 14, 17
- Citric Acid Cycle: 14, 18
- Thiamine Metabolism: 14, 10
- Pentose Phosphate Pathway: 13, 12
- Riboflavin Metabolism: 12, 12
- Other Amino Acid Metabolism: 11, 12
- Glycerolipid Metabolism: 11, 18
- Transport Endoplasmic Reticular: 10, 0
- Quinone Biosynthesis: 10, 16
- Galactose metabolism: 10, 5
- Porphyrin and Chlorophyll Metabolism: 9, 9
- Cysteine Metabolism: 9, 9
- Pyridoxine Metabolism: 9, 3
- Alkane catabolism: 9, 8
- Pyruvate Metabolism: 8, 7
- Transport Vacuolar: 7, 0
- Glutamine Metabolism: 7, 8
- Glycoprotein Metabolism: 7, 7
- Anaplerotic reactions: 6, 7
- Fructose and Mannose Metabolism: 5, 7
- Unnamed group: 5, 0
- Transport Golgi Apparatus: 4, 0
- Branched chain amino acid degradation: 4, 6
- Nitrogen Metabolism: 3, 3
- Arabinose Metabolism: 3, 3
- Xylose Metabolism: 3, 3
- Dicarboxylic acid biosynthesis (C10DCA): 3, 7
- Dicarboxylic acid biosynthesis (C12DCA): 3, 8
- Dicarboxylic acid biosynthesis (C16DCA): 3, 7
- Transport, Extracellular: 3, 0
- Transport, Peroxisomal: 3, 0
- Starch Metabolism: 2, 1
- biomass: 2, 0
- Asparagine metabolism: 2, 2
- Methane Metabolism: 2, 8
- Aminosugar Metabolism: 1, 1
- Glucosamine Metabolism: 1, 1
- Mannitol Metabolism: 1, 0
- Transport peroxisomal: 1, 0
- Dicarboxylic acid degradation (C10DCA): 1, 0
- Dicarboxylic acid degradation (C12DCA): 1, 0
- Dicarboxylic acid degradation (C16DCA): 1, 0

Biomass reaction biomass yarrowia carbon limiting: 0.943397 1 3 beta D Glucan + 23.09 H2O + 0.186531 L_Aspartate + 23.09 ATP + 0.0554013 AMP + 0.00685989 Trehalose + 0.243904 L_Glutamate + 0.125563 L_Arginine + 0.243866 L_Glutamine + 0.567939 L_Alanine + 0.509943 Glycine + 0.0442318 L_Methionine + 0.206372 L_Proline + 0.186498 L_Asparagine + 0.0572103 CMP + 0.00363156 L_Cysteine + 0.0100696 dAMP + 0.0104363 dCMP + 0.00922631 dGMP + 0.010353 dTMP + 0.0352507 Ergosterol + 0.868358 Chitin monomer + 0.050871 GMP + 0.0538811 L_Histidine + 0.0905662 L_Isoleucine + 0.19455 L_Leucine + 0.275005 L_Lysine + 0.235849 Mannan + 5.8e-05 Phosphatidate yeast specific + 0.000346485 Phosphatidylcholine yeast specific + 0.000236765 phosphatidylethanolamine yeast specific + 0.0825706 L_Phenylalanine + 3.5e-05 phosphatidylserine yeast specific + 7.5e-05 phosphatidyl 1D myo inositol yeast specific + 0.284699 L_Serine + 0.02 Sulfate + 0.210543 L_Threonine + 0.000234034 triglyceride yeast specific + 0.00215445 L_Tryptophan + 0.0412823 L_Tyrosine + 0.0593634 UMP + 0.172773 L_Valine + 0.00302929 zymosterol => 23.09 H + 23.09 Phosphate + 23.09 ADP + Biomass: total

Biomass reaction biomass yarrowia nitrogen limiting: 0.257114 1 3 beta D Glucan + 20.31 H2O + 0.0262877 L_Aspartate + 20.31 ATP + 0.00143204 AMP + 0.0018698 Trehalose + 0.0321922 L_Glutamate + 0.0180653 L_Arginine + 0.0321922 L_Glutamine + 0.09496 L_Alanine + 0.0826186 Glycine + 0.00285954 L_Methionine + 0.0286881 L_Proline + 0.0262877 L_Asparagine + 0.00147812 CMP + 0.000519556 L_Cysteine + 0.0165139 dAMP + 0.0171067 dCMP + 0.0151347 dGMP + 0.0169755 dTMP + 0.0606508 Ergosterol + 0.236682 Chitin monomer + 0.00131524 GMP + 0.00703108 L_Histidine + 0.0137338 L_Isoleucine + 0.0288883 L_Leucine + 0.0315278 L_Lysine + 0.0642783 Mannan + 8.46894e-05 Phosphatidate yeast specific + 0.000577881 Phosphatidylcholine yeast specific + 0.000577881 phosphatidylethanolamine yeast specific + 0.0120134 L_Phenylalanine + 0.000109598 phosphatidylserine yeast specific + 0.00012554 phosphatidyl 1D myo inositol yeast specific + 0.0467481 L_Serine + 0.02 Sulfate + 0.0317907 L_Threonine + 0.000389106 triglyceride yeast specific + 0.000287711 L_Tryptophan + 0.00623786 L_Tyrosine + 0.0015337 UMP + 0.0259463 L_Valine + 0.00348438 zymosterol => 20.31 H + 20.31 Phosphate + 20.31 ADP